Cardiolipin Biosynthesis CL(i-12:0/a-13:0/i-15:0/i-15:0)[rac] (SMP0408365)

Organism: Mus musculus
Category: Metabolite Pathway / Metabolic

Reactions among these elements:
1. Dihydroxyacetone phosphate + NADH => Glycerol 3-phosphate + NAD; catalysed by Glycerol-3-phosphate dehydrogenase [NAD(+)], cytoplasmic (Gpd1)
2. Isododecanoyl-CoA + Glycerol 3-phosphate => Coenzyme A + LysoPA(i-12:0/0:0); catalysed by Glycerol-3-phosphate acyltransferase
3. LysoPA(i-12:0/0:0) + Anteisotridecanoyl-CoA => PA(i-12:0/a-13:0) + Coenzyme A; catalysed by 1-Acyl-sn-glycerol-3-phosphate acyltransferase epsilon
4. Cytidine triphosphate + PA(i-12:0/a-13:0) => Pyrophosphate + CDP-DG(i-12:0/a-13:0); catalysed by Phosphatidate cytidylyltransferase 2
5. CDP-DG(i-12:0/a-13:0) + Glycerol 3-phosphate => PGP(i-12:0/a-13:0) + Cytidine monophosphate; catalysed by CDP-diacylglycerol--glycerol-3-phosphate 3-phosphatidyltransferase, mitochondrial

Proteins:
Glycerol-3-phosphate dehydrogenase [NAD(+)], cytoplasmic (Gpd1, P13707); Glycerol-3-phosphate dehydrogenase [NAD(+)], cytoplasmic (Gpd1, Q5DTS5); 1-Acyl-sn-glycerol-3-phosphate acyltransferase epsilon (Agpat5, Q9D1E8); 1-acyl-sn-glycerol-3-phosphate acyltransferase epsilon (Agpat5, Q8CGN6); Phosphatidate cytidylyltransferase 2 (Cds2, Q99L43); Phosphatidate cytidylyltransferase 2 (Cds2, Q6NSU1); CDP-diacylglycerol--glycerol-3-phosphate 3-phosphatidyltransferase, mitochondrial (Pgs1, Q8BHF7); CDP-diacylglycerol--glycerol-3-phosphate 3-phosphatidyltransferase, mitochondrial (Pgs1, Q8R4R7); Phosphatidylglycerophosphatase and protein-tyrosine phosphatase 1 (Ptpmt1, Q66GT5); Phosphatidylglycerophosphatase and protein-tyrosine phosphatase 1 (Ptpmt1, Q9D622); Glycerol-3-phosphate acyltransferase; Cardiolipin synthase

Genes in the diagram:
Gpam, Crls1

Metabolites:
Anteisotridecanoyl-CoA; CDP-DG(i-12:0/a-13:0); CDP-DG(i-15:0/i-15:0); Coenzyme A; Cytidine monophosphate; Cytidine triphosphate; Dihydroxyacetone phosphate; Glycerol 3-phosphate; Hydrogen Ion; Isododecanoyl-CoA; LysoPA(i-12:0/0:0); NAD; NADH; PA(i-12:0/a-13:0); PG(16:0/16:0); PGP(i-12:0/a-13:0); Phosphate; Pyrophosphate; Water

Summary:
Cardiolipin (CL) is an important component of the inner mitochondrial membrane where it constitutes about 20% of the total lipid composition. It is essential for the optimal function of numerous enzymes that are involved in mitochondrial energy metabolism (Wikipedia). Cardiolipin biosynthesis occurs mainly in the mitochondria, but there also exists an alternative synthesis route for CDP-diacylglycerol that takes place in the endoplasmic reticulum. This second route may supplement this pathway. All membrane-localized enzymes are coloured dark green in the image. First, dihydroxyacetone phosphate (or glycerone phosphate) from glycolysis is used by the cytosolic enzyme glycerol-3-phosphate dehydrogenase [NAD(+)] to synthesize sn-glycerol 3-phosphate. Second, the mitochondrial outer membrane enzyme glycerol-3-phosphate acyltransferase esterifies an acyl-group to the sn-1 position of sn-glycerol 3-phosphate to form 1-acyl-sn-glycerol 3-phosphate (lysophosphatidic acid or LPA). Third, the enzyme 1-acyl-sn-glycerol-3-phosphate acyltransferase converts LPA into phosphatidic acid (PA or 1,2-diacyl-sn-glycerol 3-phosphate) by esterifying an acyl-group to the sn-2 position of the glycerol backbone. PA is then transferred to the inner mitochondrial membrane to continue cardiolipin synthesis. Fourth, magnesium-dependent phosphatidate cytidylyltransferase catalyzes the conversion of PA into CDP-diacylglycerol. Fifth, CDP-diacylglycerol--glycerol-3-phosphate 3-phosphatidyltransferase synthesizes phosphatidylglycerophosphate (PGP). Sixth, phosphatidylglycerophosphatase and protein-tyrosine phosphatase dephosphorylates PGP to form phosphatidylglycerol (PG). Last, cardiolipin synthase catalyzes the synthesis of cardiolipin by transferring a phosphatidyl group from a second CDP-diacylglycerol to PG. It requires a divalent metal cation cofactor.

References:
PMID 3027100, PMID 3755721, PMID 3015943, PMID 1721057, PMID 16682971, PMID 16141072